Ascorbate and aldarate metabolism in Escherichia coli 2729250
Subsystem of AGORA2 Escherichia coli 2729250, a genome-scale metabolic model of Escherichia coli 2729250, version 2.01. It holds 8 reactions and 14 genes.

1. 2-Dehydro-3-deoxy-L-arabinonate hydro-lyase (2DDPENTHL), EC 4.2.1.43
   2-Dehydro-3-deoxy-L-pentonate -> 2,5-Dioxopentanoate + H2O  (cytosol)
   Genes: EC2729250_RS11430 or WP_000048190.1

2. L-ascorbate 6-phosphate lactonase (ASCBPL), EC 3.1.1.-
   L-ascorbate-6-phosphate + H2O -> 3-keto-L-gulonate-6-phosphate + H+  (cytosol)
   Genes: EC2729250_RS23275

3. galactarate dehydratase (GALCTD), EC 4.2.1.42
   D-Galactarate -> 5-Dehydro-4-deoxy-D-glucarate + H2O  (cytosol)
   Genes: EC2729250_RS17935 or (EC2729250_RS21075 or EC2729250_RS11280 or WP_000699442.1 or WP_001226604.1 or EC2729250_RS11370)

4. 5-dehydro-4-deoxyglucarate aldolase (GLCRAL), EC 4.1.2.20
   5-Dehydro-4-deoxy-D-glucarate -> 2-Hydroxy-3-oxopropanoate + Pyruvate  (cytosol)
   Genes: EC2729250_RS17925

5. 2-dehydro-3-deoxyglucarate aldolase (EC 4.1.2.20) (2DH3DGLCA)
   2-Hydroxy-3-oxopropanoate + Pyruvate <-> 2-Dehydro-3-deoxy-D-glucarate  (cytosol)
   Genes: EC2729250_RS17925

6. glucarate dehydratase (GLCRD), EC 4.2.1.40
   D-glucarate(2-) -> 5-Dehydro-4-deoxy-D-glucarate + H2O  (cytosol)
   Genes: WP_000098237.1 or WP_000211622.1 or EC2729250_RS15385

7. D-glucarate hydro-lyase (GLCRHL), EC 4.2.1.40
   D-glucarate(2-) -> 2-Dehydro-3-deoxy-D-glucarate + H2O  (cytosol)
   Genes: EC2729250_RS15385 or WP_000098237.1 or WP_000211622.1

8. L-Gulono-1,4-lactone lactonohydrolase (LGCN14LACH)
   L-gulono-1,4-lactone + H2O <-> L-gulonate + H+  (cytosol)
   Genes: WP_000635545.1